One subsystem of Clostridium_pasteurianum_BC1_SEED_model (Waschina/gapseqEval), a genome-scale metabolic model of Clostridium pasteurianum BC1: 4 reactions and 5 genes.
The model file names no subsystems; reactions are grouped by the subsystem or pathway that their identifiers have in BiGG, VMH, KEGG or MetaCyc, so a group may be only a fragment of its pathway.

reaction | equation | compartment | EC | gene rule | PMID
3 Sulfo L alanine carboxy lyase taurine forming | H+ + L-Cysteate <=> CO2 + Taurine | cytosol_0 | 4.1.1.-, 4.1.1.15, 4.1.1.29 | fig|86416.3.peg.3043 | -
L-arginine:taurine amidinotransferase | L-Arginine + Taurine <=> Ornithine + Taurocyamine | cytosol_0 | 2.1.4.1 | fig|86416.3.peg.4241 or fig|86416.3.peg.582 | -
ATP:acetate phosphotransferase | ATP + Acetate <=> ADP + Acetylphosphate | cytosol_0 | 2.7.2.1, 2.7.2.15 | fig|86416.3.peg.2452 | -
acetyl CoA phosphate acetyltransferase | Phosphate + Acetyl-CoA <=> CoA + Acetylphosphate | cytosol_0 | 2.3.1.8 | fig|86416.3.peg.2451 | -

Subsystem: Taurine and hypotaurine metabolism